Lactobacillus johnsonii FI9785 (Tjmoutinho/Lactobacillus): Alanine, aspartate and glutamate metabolism
Organism: Lactobacillus johnsonii FI9785
9 reactions and 9 genes.
The model file names no subsystems; reactions are grouped by the subsystem or pathway that their identifiers have in BiGG, VMH, KEGG or MetaCyc, so a group may be only a fragment of its pathway.

reaction | equation | compartment | EC | gene rule | PMID
Succinate-semialdehyde:NADP+ oxidoreductase | H2O + NADP + 4-Oxobutanoate -> NADPH + Succinate + 2 H+ | cytosol | 1.2.1.16, 1.2.1.79 | 633699_._4_._peg_._1490 | -
N-Acetyl-L-aspartate amidohydrolase | H2O + N-Acetyl-L-aspartate <-> Acetate + L-Aspartate | cytosol | 3.5.1.15 | 633699_._4_._peg_._1415 or 633699_._4_._peg_._852 | -
L-aspartate:L-glutamine amido-ligase (AMP-forming) | H2O + ATP + L-Aspartate + L-Glutamine -> PPi + AMP + L-Glutamate + 2 H+ + L-Asparagine | cytosol | 6.3.5.4 | 633699_._4_._peg_._142 | -
L-Glutamate:ammonia ligase (ADP-forming) | ATP + NH3 + L-Glutamate -> ADP + Phosphate + L-Glutamine + H+ | cytosol | 6.3.1.2 | 633699_._4_._peg_._1334 | -
L-Glutamine amidohydrolase | H2O + L-Glutamine -> NH3 + L-Glutamate | cytosol | 3.5.1.2, 3.5.1.38, 6.3.5.4 | 633699_._4_._peg_._513 | -
L-Aspartate:2-oxoglutarate aminotransferase | 2-Oxoglutarate + L-Aspartate <-> L-Glutamate + Oxaloacetate | cytosol | 2.6.1.1 | 633699_._4_._peg_._1220 | -
L-Aspartate:ammonia ligase (AMP-forming) | ATP + NH3 + L-Aspartate -> PPi + AMP + 2 H+ + L-Asparagine | cytosol | 6.3.1.1, 6.3.5.4 | 633699_._4_._peg_._1646 | -
Succinate-semialdehyde:NAD+ oxidoreductase | H2O + NAD + 4-Oxobutanoate -> NADH + Succinate + 2 H+ | cytosol | 1.2.1.16, 1.2.1.24 | 633699_._4_._peg_._1490 | -
Carbon-dioxide:ammonia ligase (ADP-forming,carbamate-phosphorylating) | H2O + 2 ATP + CO2 + NH3 <-> 2 ADP + Phosphate + 3 H+ + Carbamoylphosphate | cytosol | 6.3.4.16, 6.3.4.16- | 633699_._4_._peg_._237 | -

Genes: 633699_._4_._peg_._1490, 633699_._4_._peg_._142, 633699_._4_._peg_._1415, 633699_._4_._peg_._852, 633699_._4_._peg_._1646, 633699_._4_._peg_._1334, 633699_._4_._peg_._237, 633699_._4_._peg_._513, 633699_._4_._peg_._1220